iCbes, Genome-scale metabolic model of Cladicellulosiruptor bescii (zhanglab/GEM-iCbes): "Glycolysis / Gluconeogenesis"
Organism: an organism or community that the file does not name
17 reactions and 24 genes.

1. ATP:D-glucose 6-phosphotransferase (GLK, glucokinase) (R00299), EC 2.7.1.1, 2.7.1.2
   ATP + D-Glucose → ADP + H+ + D-Glucose 6-phosphate  (cytosol)
   Genes: Athe_0552
   Evidence: PMID 31097544, 20557574

2. D-glucose-6-phosphate aldose-ketose-isomerase (glucose-6-phosphate isomerase) (R00771), EC 5.3.1.9
   D-Glucose 6-phosphate ⇌ D-Fructose 6-phosphate  (cytosol)
   Genes: Athe_0619
   Evidence: PMID 31097544, 20557574

3. ATP:D-fructose-6-phosphate 1-phosphotransferase (ATP-PFK, ATP-dependent 6-phosphofructokinase) (R00756), EC 2.7.1.11
   ATP + D-Fructose 6-phosphate → ADP + H+ + D-Fructose 1,6-bisphosphate  (cytosol)
   Genes: Athe_1265
   Evidence: PMID 31097544, 20557574

4. diphosphate:D-fructose-6-phosphate 1-phosphotransferase (PPi-PFK, PPi-dependent 6-phosphofructokinase) (R00764), EC 2.7.1.90
   Diphosphate + D-Fructose 6-phosphate ⇌ Orthophosphate + H+ + D-Fructose 1,6-bisphosphate  (cytosol)
   Genes: Athe_1824
   Evidence: PMID 20557574

5. D-fructose-1,6-bisphosphate D-glyceraldehyde-3-phosphate-lyase (glycerone-phosphate-forming) (R01068), EC 4.1.2.13
   D-Fructose 1,6-bisphosphate ⇌ Glycerone phosphate + D-Glyceraldehyde 3-phosphate  (cytosol)
   Genes: Athe_0621
   Evidence: PMID 31097544, 20557574

6. D-glyceraldehyde-3-phosphate aldose-ketose-isomerase (TPI) (R01015), EC 5.3.1.1
   Glycerone phosphate ⇌ D-Glyceraldehyde 3-phosphate  (cytosol)
   Genes: Athe_1405
   Evidence: PMID 31097544, 20557574

7. D-glyceraldehyde-3-phosphate:NAD+ oxidoreductase (phosphorylating)(GAPDH) (R01061), EC 1.2.1.12, 1.2.1.59
   NAD+ + Orthophosphate + D-Glyceraldehyde 3-phosphate ⇌ NADH + H+ + 3-Phospho-D-glyceroyl phosphate  (cytosol)
   Genes: Athe_1406
   Evidence: PMID 31097544, 20557574

8. ATP:3-phospho-D-glycerate 1-phosphotransferase (PGK, phosphoglycerate kinase) (R01512), EC 2.7.2.3
   ADP + 3-Phospho-D-glyceroyl phosphate ⇌ ATP + 3-Phospho-D-glycerate  (cytosol)
   Genes: Athe_1405
   Evidence: PMID 31097544, 20557574

9. D-phosphoglycerate 2,3-phosphomutase (phosphoglycerate mutase) (R01518), EC 5.4.2.11, 5.4.2.12
   3-Phospho-D-glycerate ⇌ 2-Phospho-D-glycerate  (cytosol)
   Genes: Athe_1404
   Evidence: PMID 31097544, 20557574

10. 2-phospho-D-glycerate hydro-lyase (phosphoenolpyruvate-forming) (phosphopyruvate hydratase(enolase)) (R00658), EC 4.2.1.11
   2-Phospho-D-glycerate ⇌ H2O + Phosphoenolpyruvate  (cytosol)
   Genes: Athe_1403
   Evidence: PMID 31097544, 20557574

11. ATP:pyruvate 2-O-phosphotransferase (PK, Pyruvate kinase) (R00200), EC 2.7.1.40
   ADP + Phosphoenolpyruvate + H+ → ATP + Pyruvate  (cytosol)
   Genes: Athe_1266
   Evidence: PMID 31097544, 20557574

12. pyruvate:thiamin diphosphate acetaldehydetransferase (decarboxylating) (R00014), EC 1.2.4.1, 2.2.1.6, 4.1.1.1
   Pyruvate + Thiamin diphosphate + 2 H+ → CO2 + 2-(alpha-Hydroxyethyl)thiamine diphosphate  (cytosol)
   Genes: Athe_0503 and (Athe_0666 or Athe_0502)
   Evidence: PMID 28782269

13. (S)-Lactate:NAD+ oxidoreductase (R00703), EC 1.1.1.27
   NAD+ + (S)-Lactate ⇌ NADH + Pyruvate + H+  (cytosol)
   Genes: Athe_1918
   Evidence: PMID 31097544 Closed in the default model.

14. pyruvate:ferredoxin 2-oxidoreductase (CoA-acetylating) (POR) (R01196), EC 1.2.7.1
   CoA + Pyruvate + Oxidized ferredoxin (Cbes-specific) (CbFdox) → CO2 + Acetyl-CoA + H+ + Reduced ferredoxin (Cbes-specific) (CbFdred)  (cytosol)
   Genes: (Athe_1709 and Athe_1708) or (Athe_0877 and Athe_0876 and Athe_0875 and Athe_0874)
   Evidence: PMID 31097544

15. GTP:oxaloacetate carboxy-lyase (adding GTP (R00431), EC 4.1.1.32
   CO2 + GDP + Phosphoenolpyruvate ⇌ Oxaloacetate + GTP  (cytosol)
   Genes: Athe_0393

16. D-glyceraldehyde-3-phosphate:ferredoxin oxidoreductase (GOR) (R07159), EC 1.2.7.6
   H2O + D-Glyceraldehyde 3-phosphate + Oxidized ferredoxin (Cbes-specific) (CbFdox) → 3 H+ + Reduced ferredoxin (Cbes-specific) (CbFdred) + 3-Phospho-D-glycerate  (cytosol)
   Genes: Athe_0821 and Athe_0820
   Evidence: PMID 31097544

17. beta-D-Glucose 1-phosphate 1,6-phosphomutase (R02728), EC 5.4.2.6
   D-Glucose 1-phosphate ⇌ D-Glucose 6-phosphate  (cytosol)
   Genes: Athe_0397